Alternate Carbon Metabolism in an organism or community that the file does not name
Subsystem of P3_C1 (Mvgnu/glyclact), a genome-scale metabolic model of an organism or community that the file does not name. It holds 79 reactions and 57 genes.
The model file names no subsystems; reactions are grouped by the subsystem or pathway that their identifiers have in BiGG, VMH, KEGG or MetaCyc, so a group may be only a fragment of its pathway.

reaction | equation | compartment | EC | gene rule | PMID
12PPDt: S-Propane-1,2-diol facilitated transport | (S)-Propane-1,2-diol [extracellular space] <=> (S)-Propane-1,2-diol [cytosol] | several | - | - | -
2INSD: 2-Inosose dehydratase | 2-Inosose => D-2,3-Diketo 4-deoxy-epi-inositol + H2O | cytosol | 4.2.1.44 | - | -
AAMYL: Alpha-amylase | 1,4-alpha-D-glucan => Maltohexaose | cytosol | - | JPAIHIEJ_01398 | -
MLTP2: Maltodextrin phosphorylase (maltohexaose) | Maltohexaose + Phosphate <=> D-Glucose 1-phosphate + Maltopentaose | cytosol | 2.4.1.1 | - | -
MLTP1: Maltodextrin phosphorylase (maltopentaose) | Maltopentaose + Phosphate <=> D-Glucose 1-phosphate + Maltotetraose | cytosol | 2.4.1.1 | - | -
PGMT: Phosphoglucomutase | D-Glucose 1-phosphate <=> D-Glucose 6-phosphate | cytosol | 5.4.2.2, 5.4.2.5, 5.4.2.8 | JPAIHIEJ_00054 or JPAIHIEJ_02239 | -
UGLT: UDPglucose--hexose-1-phosphate uridylyltransferase | Alpha-D-Galactose 1-phosphate + UDPglucose <=> D-Glucose 1-phosphate + UDPgalactose | cytosol | 2.7.7.12 | JPAIHIEJ_01908 | -
UDPG4E: UDPglucose 4-epimerase | UDPglucose <=> UDPgalactose | cytosol | 5.1.3.2 | JPAIHIEJ_01036 | -
MLTG2: Maltodextrin glucosidase (maltotetraose) | H2O + Maltotetraose => D-Glucose + Maltotriose | cytosol | - | - | -
XYLI2: Xylose isomerase | D-Glucose <=> D-Fructose | cytosol | 5.3.1.5 | JPAIHIEJ_01643 | -
HEX7: Hexokinase (D-fructose:ATP) | ATP + D-Fructose => ADP + D-Fructose 6-phosphate + H+ | cytosol | 2.7.1.1, 2.7.1.4 | JPAIHIEJ_01665 | -
F6PP: D-fructose 6-phosphate phosphatase | D-Fructose 6-phosphate + H2O => D-Fructose + Phosphate | cytosol | - | JPAIHIEJ_00742 or JPAIHIEJ_01338 | -
M1PD: Mannitol-1-phosphate 5-dehydrogenase | D-Mannitol 1-phosphate + NAD+ <=> D-Fructose 6-phosphate + H+ + NADH | cytosol | 1.1.1.17 | JPAIHIEJ_00521 | -
MAN6PI: Mannose-6-phosphate isomerase | D-Mannose 6-phosphate <=> D-Fructose 6-phosphate | cytosol | 5.3.1.8 | JPAIHIEJ_01846 | -
SBTPD: Sorbitol-6-phosphate dehydrogenase | NAD+ + D-Sorbitol 6-phosphate <=> D-Fructose 6-phosphate + H+ + NADH | cytosol | 1.1.1.140 | - | -
MLTG1: Maltodextrin glucosidase (maltotriose) | H2O + Maltotriose => D-Glucose + Maltose | cytosol | 3.2.1.20 | - | -
AB6PGH: Arbutin 6-phosphate glucohydrolase | Arbutin 6-phosphate + H2O => D-Glucose 6-phosphate + Hydroquinone | cytosol | 3.2.1.86 | JPAIHIEJ_00063 or JPAIHIEJ_01693 | -
ACM6PH: N-acetylmuramate 6-phosphate hydrolase | N-acetylmuramate 6-phosphate + H2O => N-Acetyl-D-glucosamine 6-phosphate + D-Lactate | cytosol | 4.2.1.126 | JPAIHIEJ_00687 | -
AGDC: N-acetylglucosamine-6-phosphate deacetylase | N-Acetyl-D-glucosamine 6-phosphate + H2O => Acetate + D-Glucosamine 6-phosphate | cytosol | 3.5.1.25 | JPAIHIEJ_01305 | -
G6PDA: Glucosamine-6-phosphate deaminase | D-Glucosamine 6-phosphate + H2O => D-Fructose 6-phosphate + Ammonium | cytosol | 3.5.99.6 | JPAIHIEJ_01579 or JPAIHIEJ_02187 | -
AMANAPEr: N-acetylmannosamine 6-phosphate epimerase | N-Acetyl-D-mannosamine 6-phosphate <=> N-Acetyl-D-glucosamine 6-phosphate | cytosol | 5.1.3.9 | JPAIHIEJ_00638 | -
ACNML: N-Acetylneuraminate lyase | N-Acetylneuraminate => N-Acetyl-D-mannosamine + Pyruvate | cytosol | 4.1.3.3 | - | -
ALCD19: Alcohol dehydrogenase (glycerol) | D-Glyceraldehyde + H+ + NADH <=> Glycerol + NAD+ | cytosol | 1.1.1.21, 1.1.1.72 | JPAIHIEJ_01608 | -
GLYCDx: Glycerol dehydrogenase | Glycerol + NAD+ => Dihydroxyacetone + H+ + NADH | cytosol | 1.1.1.6 | JPAIHIEJ_01599 | -
DHAPT: Dihydroxyacetone phosphotransferase | Dihydroxyacetone + Phosphoenolpyruvate => Dihydroxyacetone phosphate + Pyruvate | cytosol | 2.7.1.121 | JPAIHIEJ_00240 or (JPAIHIEJ_00238 and JPAIHIEJ_00239 and JPAIHIEJ_00242 and JPAIHIEJ_00450 and JPAIHIEJ_00451) | -
ALKP: Alkaline phosphatase | Dihydroxyacetone phosphate + H2O => Dihydroxyacetone + Phosphate | cytosol | 3.1.3.1, 3.1.3.2 | JPAIHIEJ_02055 | -
G3PD2: Glycerol-3-phosphate dehydrogenase (NADP) | Glycerol 3-phosphate + NADP+ <=> Dihydroxyacetone phosphate + H+ + NADPH | cytosol | 1.1.1.94 | JPAIHIEJ_01302 | -
TGBPA: Tagatose-bisphosphate aldolase | D-Tagatose 1,6-biphosphate <=> Dihydroxyacetone phosphate + Glyceraldehyde 3-phosphate | cytosol | 4.1.2.40 | - | -
GLYK: Glycerol kinase | ATP + Glycerol => ADP + Glycerol 3-phosphate + H+ | cytosol | 2.7.1.30 | JPAIHIEJ_01242 or JPAIHIEJ_01403 | -
G3PT: Glycerol-3-phosphatase | Glycerol 3-phosphate + H2O => Glycerol + Phosphate | cytosol | 3.1.3.2, 3.1.3.21 | JPAIHIEJ_01338 or JPAIHIEJ_02000 | -
ALTRH: Altronate hydrolase | D-Altronate => 2-Dehydro-3-deoxy-D-gluconate + H2O | cytosol | 4.2.1.7 | JPAIHIEJ_02204 | -
DDGLK: 2-dehydro-3-deoxygluconokinase | 2-Dehydro-3-deoxy-D-gluconate + ATP => 2-Dehydro-3-deoxy-D-gluconate 6-phosphate + ADP + H+ | cytosol | 2.7.1.178, 2.7.1.45 | JPAIHIEJ_00796 | -
ASCBPL: L-ascorbate 6-phosphate lactonase | L-ascorbate-6-phosphate + H2O => 3-keto-L-gulonate-6-phosphate + H+ | cytosol | 3.1.1.- | - | -
KG6PDC: 3-keto-L-gulonate 6-phosphate decarboxylase | 3-keto-L-gulonate-6-phosphate + H+ => CO2 + L-Xylulose 5-phosphate | cytosol | 4.1.1.85 | - | -
X5PL3E: L-xylulose 5-phosphate 3-epimerase | L-Xylulose 5-phosphate => L-Ribulose 5-phosphate | cytosol | 5.-.-.-, 5.1.3.22 | - | -
RBP4E: L-ribulose-phosphate 4-epimerase | L-Ribulose 5-phosphate <=> D-Xylulose 5-phosphate | cytosol | 5.1.3.4 | - | -
BGLA1: 6-phospho-beta-glucosidase | 6-Phospho-beta-D-glucosyl-(1,4)-D-glucose + H2O => D-Glucose 6-phosphate + D-Glucose | cytosol | - | JPAIHIEJ_00063 or JPAIHIEJ_01693 or JPAIHIEJ_01896 | -
D5KGK: 2-Deoxy-5-Keto-D-gluconate kinase | ATP + 2-Deoxy-5-keto-D-gluconic acid => ADP + 2-Deoxy-5-keto-D-gluconic acid 6-phosphate + H+ | cytosol | 2.7.1.92 | - | -
D5KGPA: 2-Deoxy-5-keto-D-gluconate 6-phosphate aldolase | 2-Deoxy-5-keto-D-gluconic acid 6-phosphate => Dihydroxyacetone phosphate + Malonate semialdehyde | cytosol | 4.1.2.29 | - | -
DKGLCNR1: 2,5-diketo-D-gluconate reductase | 2,5-diketo-D-gluconate + H+ + NADPH => 2-Dehydro-L-gulonate + NADP+ | cytosol | - | JPAIHIEJ_02262 | -
2DGULRGy: 2-Dehydro-L-gulonate reductase to gluconate (NADPH) | 2-Dehydro-L-gulonate + H+ + NADPH => D-Gluconate + NADP+ | cytosol | - | - | -
DRBK: Deoxyribokinase | ATP + Deoxyribose => 2-Deoxy-D-ribose 5-phosphate + ADP + H+ | cytosol | 2.7.1.15 | JPAIHIEJ_00808 | -
DRPA: Deoxyribose-phosphate aldolase | 2-Deoxy-D-ribose 5-phosphate => Acetaldehyde + Glyceraldehyde 3-phosphate | cytosol | 4.1.2.4 | JPAIHIEJ_01253 | -
ALDD2y: Aldehyde dehydrogenase (acetaldehyde, NADP) | Acetaldehyde + H2O + NADP+ => Acetate + 2 H+ + NADPH | cytosol | 1.2.1.-, 1.2.1.4, 1.2.1.5 | JPAIHIEJ_00495 | -
PPM2: Phosphopentomutase 2 (deoxyribose) | 2-Deoxy-D-ribose 1-phosphate <=> 2-Deoxy-D-ribose 5-phosphate | cytosol | 5.4.2.7 | JPAIHIEJ_01497 | -
F1PP: D-fructose 1-phosphate phosphatase | D-Fructose 1-phosphate + H2O => D-Fructose + Phosphate | cytosol | - | JPAIHIEJ_00742 or JPAIHIEJ_01338 | -
FFSD: Beta-fructofuranosidase | H2O + Sucrose 6-phosphate => D-Fructose + D-Glucose 6-phosphate | cytosol | 3.2.1.26 | JPAIHIEJ_02109 | -
FRUK: Fructose-1-phosphate kinase | ATP + D-Fructose 1-phosphate => ADP + D-Fructose 1,6-bisphosphate + H+ | cytosol | 2.7.1.56 | JPAIHIEJ_01526 | -
GGGABAH: Gamma-glutamyl-gamma-aminobutyric acid hydrolase | Gamma-glutamyl-gamma aminobutyric acid + H2O => 4-Aminobutanoate + L-Glutamate | cytosol | 3.5.1.94 | JPAIHIEJ_01146 | -
GGPTRCS: Gamma glutamyl putrescine synthase | ATP + L-Glutamate + Putrescine => ADP + Gamma-glutamyl-putrescine + H+ + Phosphate | cytosol | 6.3.1.11 | - | -
GGPTRCO: Gamma glutamyl putrescine oxidase | Gamma-glutamyl-putrescine + H2O + O2 => Gamma-glutamyl-gamma-butyraldehyde + Hydrogen peroxide + Ammonium | cytosol | - | - | -
GLTPD: Galactitol-1-phosphate dehydrogenase | Galactitol 1-phosphate + NAD+ <=> H+ + NADH + D-Tagatose 6-phosphate | cytosol | 1.1.1.251 | - | -
PFK_2: Phosphofructokinase | ATP + D-Tagatose 6-phosphate => ADP + H+ + D-Tagatose 1,6-biphosphate | cytosol | 2.7.1.11, 2.7.1.144, 2.7.1.56 | JPAIHIEJ_01526 | -
GUI1: Glucuronate isomerase (D-glucuronate) | D-Glucuronate <=> D-Fructuronate | cytosol | 5.3.1.12 | JPAIHIEJ_00797 | -
MANAO: Mannonate oxidoreductase | D-Mannonate + NAD+ <=> D-Fructuronate + H+ + NADH | cytosol | 1.1.1.57 | JPAIHIEJ_00801 | -
GUI2: Glucuronate isomerase (D-galacturonate) | D-Galacturonate <=> D-Tagaturonate | cytosol | 5.3.1.12 | JPAIHIEJ_00797 | -
TAGURr: Tagaturonate reductase | D-Altronate + NAD+ <=> H+ + NADH + D-Tagaturonate | cytosol | 1.1.1.58 | JPAIHIEJ_02203 | -
LACZ: B-galactosidase | H2O + Lactose => D-Galactose + D-Glucose | cytosol | 3.2.1.108, 3.2.1.23 | JPAIHIEJ_01037 | -
MANPGH: 2-O-alpha-mannosyl-6-phosphate-D-glycerate hydrolase | H2O + 2(alpha-D-Mannosyl-6-phosphate)-D-glycerate => (R)-Glycerate + D-Mannose 6-phosphate | cytosol | 3.2.1.170 | JPAIHIEJ_02208 | -
MN6PP: Mannose 6-phosphate phosphatase | H2O + D-Mannose 6-phosphate => D-Mannose + Phosphate | cytosol | - | JPAIHIEJ_00742 or JPAIHIEJ_01338 | -
HEX4: Hexokinase (D-mannose:ATP) | ATP + D-Mannose => ADP + H+ + D-Mannose 6-phosphate | cytosol | 2.7.1.1, 2.7.1.7 | JPAIHIEJ_01664 | -
PMANM: Phosphomannomutase | D-Mannose 1-phosphate <=> D-Mannose 6-phosphate | cytosol | 5.4.2.8 | JPAIHIEJ_01796 | -
MNNH: D-mannonate hydrolyase | D-Mannonate => 2-Dehydro-3-deoxy-D-gluconate + H2O | cytosol | 4.2.1.8 | JPAIHIEJ_00800 | -
OP4ENH: 2-oxopent-4-enoate hydratase | H2O + 2-Oxopent-4-enoate => 4-Hydroxy-2-oxopentanoate | cytosol | 4.2.1.80 | - | -
HOPNTAL: 4-hydroxy-2-oxopentanoate aldolase | 4-Hydroxy-2-oxopentanoate => Acetaldehyde + Pyruvate | cytosol | 4.1.2.n4, 4.1.3.39 | - | -
PGLYCP: Phosphoglycolate phosphatase | 2-Phosphoglycolate + H2O => Glycolate + Phosphate | cytosol | 3.1.3.18 | JPAIHIEJ_00927 or JPAIHIEJ_02239 or JPAIHIEJ_02292 | -
GLYCTO2: Glycolate oxidase | Glycolate + Ubiquinone-8 => Glyoxylate + Ubiquinol-8 | cytosol | - | JPAIHIEJ_01397 | -
GLYCTO3: Glycolate oxidase | Glycolate + Menaquinone 8 => Glyoxylate + Menaquinol 8 | cytosol | - | JPAIHIEJ_01397 | -
GLYCTO4: Glycolate oxidase | 2-Demethylmenaquinone 8 + Glycolate => 2-Demethylmenaquinol 8 + Glyoxylate | cytosol | - | JPAIHIEJ_01397 | -
PPM: Phosphopentomutase | Alpha-D-Ribose 1-phosphate <=> Alpha-D-Ribose 5-phosphate | cytosol | 5.4.2.2, 5.4.2.7 | JPAIHIEJ_01497 | -
R5PP: Ribose 5-phosphate phosphatase | H2O + Alpha-D-Ribose 5-phosphate => Phosphate + D-Ribose | cytosol | - | JPAIHIEJ_00742 or JPAIHIEJ_01338 or JPAIHIEJ_02000 | -
RBK: Ribokinase | ATP + D-Ribose => ADP + H+ + Alpha-D-Ribose 5-phosphate | cytosol | 2.7.1.15 | JPAIHIEJ_00808 | -
PTA2: Phosphate acetyltransferase | Phosphate + Propanoyl-CoA => CoA + Propanoyl phosphate | cytosol | 2.3.1.222, 2.3.1.8 | - | -
R1PK: Ribose 1-phosphokinase | ATP + Alpha-D-Ribose 1-phosphate => ADP + H+ + D-Ribose 1,5-bisphosphate | cytosol | - | - | -
R15BPK: Ribose-1,5-bisphosphokinase | ATP + D-Ribose 1,5-bisphosphate => ADP + 5-Phospho-alpha-D-ribose 1-diphosphate | cytosol | 2.7.4.23 | - | -
SUCR: Sucrose hydrolyzing enzyme | H2O + Sucrose => D-Fructose + D-Glucose | cytosol | 2.4.1.10, 2.4.1.4, 2.4.1.9, 3.2.1.10, 3.2.1.20, 3.2.1.26, 3.2.1.48 | JPAIHIEJ_00849 or JPAIHIEJ_02109 | -
TRE6PH: Trehalose-6-phosphate hydrolase | H2O + Alpha,alpha'-Trehalose 6-phosphate => D-Glucose 6-phosphate + D-Glucose | cytosol | 3.2.1.122, 3.2.1.93 | JPAIHIEJ_00850 or JPAIHIEJ_00852 | -
XYLI1: Xylose isomerase | D-Xylose <=> D-Xylulose | cytosol | 5.3.1.5 | JPAIHIEJ_01643 | -
XYLK: Xylulokinase | ATP + D-Xylulose => ADP + H+ + D-Xylulose 5-phosphate | cytosol | 2.7.1.17 | JPAIHIEJ_01644 | -